A KEGG organism pathway
Organism: Sphingobium sp. TA15 (Prokaryotes > Bacteria > Alphaproteobacteria > Sphingobium)
The steps and any description are KEGG's general ones. This genome's genes are matched to them by orthology.
Only part of this genome's gene assignments is listed here.

[Reactions]
- Succinate + Quinone => Fumarate + Hydroquinone. Quinone + Succinate <=> Hydroquinone + Fumarate (R02164, EC 1.3.5.1). Catalysed by succinate dehydrogenase flavoprotein subunit: sdhA (Sj15T_02420); succinate dehydrogenase iron-sulfur subunit: sdhB (Sj15T_17120).
- Ubiquinone + NADH + H+ => Ubiquinol + NAD+. Ubiquinone + NADH + H+ + 4 H+ <=> Ubiquinol + NAD+ + 4 H+ (R11945, EC 7.1.1.2). Catalysed by NADH-quinone oxidoreductase subunit A: nuoA (Sj15T_04770); NADH-quinone oxidoreductase subunit B: nuoB1 (Sj15T_04780); NADH-quinone oxidoreductase subunit D: nuoD (Sj15T_04800); NADH-quinone oxidoreductase subunit H: nuoH (Sj15T_04860); NADH-quinone oxidoreductase subunit I: nuoI1 (Sj15T_04870); NADH-quinone oxidoreductase subunit K: nuoK (Sj15T_04890); NADH-quinone oxidoreductase subunit L: nuoL (Sj15T_04900); NADH-quinone oxidoreductase subunit N: nuoN2 (Sj15T_04920).

[Other genes on the map]
- fixO (Sj15T_35070): cytochrome c oxidase cbb3-type subunit II [K00405]
- ccoP (Sj15T_35090): cytochrome c oxidase cbb3-type subunit III [K00406]
- ppk (Sj15T_21620): polyphosphate kinase [K00937; EC 2.7.4.1]
- ppa (Sj15T_28020): inorganic pyrophosphatase [K01507; EC 3.6.1.1]
- atpB (Sj15T_15410): F-type H+-transporting ATPase subunit a [K02108]
- atpF1 (Sj15T_15380): F-type H+-transporting ATPase subunit b [K02109]
- Sj15T_15390: F-type H+-transporting ATPase subunit b [K02109]
- atpA (Sj15T_19490): F-type H+/Na+-transporting ATPase subunit alpha [K02111; EC 7.1.2.2, 7.2.2.1]
- atpD (Sj15T_19520): F-type H+/Na+-transporting ATPase subunit beta [K02112; EC 7.1.2.2, 7.2.2.1]
- atpH (Sj15T_19480): F-type H+-transporting ATPase subunit delta [K02113]
- atpC (Sj15T_19530): F-type H+-transporting ATPase subunit epsilon [K02114]
- atpG (Sj15T_19510): F-type H+-transporting ATPase subunit gamma [K02115]
- ctaB (Sj15T_33030): heme o synthase [K02257; EC 2.5.1.141]
- ctaG (Sj15T_33050): cytochrome c oxidase assembly protein subunit 11 [K02258]
- coxN (Sj15T_03070): cytochrome c oxidase subunit I [K02274; EC 7.1.1.9]
- coxA (Sj15T_33020): cytochrome c oxidase subunit I [K02274; EC 7.1.1.9]
- cyoD (Sj15T_13890): cytochrome o ubiquinol oxidase subunit IV [K02300]
- Sj15T_29690: cytochrome c [K08738]

This pathway is Oxidative phosphorylation - Sphingobium sp. TA15.
KEGG pathway spta00190
Class: Metabolism > Energy metabolism

[Modules complete in this genome]
- Cytochrome c oxidase, cbb3-type (M00156)
- NADH:quinone oxidoreductase, prokaryotes (M00144)
- Succinate dehydrogenase, prokaryotes (M00149)
- Cytochrome c oxidase, prokaryotes (M00155)
- F-type ATPase, prokaryotes and chloroplasts (M00157)
